Cardiolipin Biosynthesis CL(18:1(9Z)/22:6(4Z,7Z,10Z,13Z,16Z,19Z)/16:0/18:2(9Z,12Z)) (SMP0655313)

Organism: Rattus norvegicus
Category: Metabolite Pathway / Metabolic

Summary
Cardiolipin (CL) is an important component of the inner mitochondrial membrane where it constitutes about 20% of the total lipid composition. It is essential for the optimal function of numerous enzymes that are involved in mitochondrial energy metabolism (Wikipedia). Cardiolipin biosynthesis occurs mainly in the mitochondria, but there also exists an alternative synthesis route for CDP-diacylglycerol that takes place in the endoplasmic reticulum. This second route may supplement this pathway. All membrane-localized enzymes are coloured dark green in the image. First, dihydroxyacetone phosphate (or glycerone phosphate) from glycolysis is used by the cytosolic enzyme glycerol-3-phosphate dehydrogenase [NAD(+)] to synthesize sn-glycerol 3-phosphate. Second, the mitochondrial outer membrane enzyme glycerol-3-phosphate acyltransferase esterifies an acyl-group to the sn-1 position of sn-glycerol 3-phosphate to form 1-acyl-sn-glycerol 3-phosphate (lysophosphatidic acid or LPA). Third, the enzyme 1-acyl-sn-glycerol-3-phosphate acyltransferase converts LPA into phosphatidic acid (PA or 1,2-diacyl-sn-glycerol 3-phosphate) by esterifying an acyl-group to the sn-2 position of the glycerol backbone. PA is then transferred to the inner mitochondrial membrane to continue cardiolipin synthesis. Fourth, magnesium-dependent phosphatidate cytidylyltransferase catalyzes the conversion of PA into CDP-diacylglycerol. Fifth, CDP-diacylglycerol--glycerol-3-phosphate 3-phosphatidyltransferase synthesizes phosphatidylglycerophosphate (PGP). Sixth, phosphatidylglycerophosphatase and protein-tyrosine phosphatase dephosphorylates PGP to form phosphatidylglycerol (PG). Last, cardiolipin synthase catalyzes the synthesis of cardiolipin by transferring a phosphatidyl group from a second CDP-diacylglycerol to PG. It requires a divalent metal cation cofactor.

References
PMID 15057822, PMID 22673903, PMID 15489334, PMID 15632090